Pathway: O-Antigen nucleotide sugar biosynthesis - Chlamydia trachomatis L2/434/Bu
KEGG pathway ctb00541
Organism: Chlamydia trachomatis L2/434/Bu (Prokaryotes > Bacteria > Chlamydiota > Chlamydia)
Derived from the reference map by orthology, which does not show that the pathway is active here.
Class: Metabolism > Glycan biosynthesis and metabolism

## Reactions
* N-Acetyl-alpha-D-glucosamine 1-phosphate => UDP-N-acetyl-alpha-D-glucosamine. UTP + N-Acetyl-alpha-D-glucosamine 1-phosphate <=> Diphosphate + UDP-N-acetyl-alpha-D-glucosamine (R00416, EC 2.7.7.23). Catalysed by bifunctional UDP-N-acetylglucosamine pyrophosphorylase / glucosamine-1-phosphate N-acetyltransferase: glmU (CTL0893).

## Other genes on the map
* mrsA (CTL0547): phosphoglucomutase [K01840; EC 5.4.2.8]
